TRANSPORT, GOLGI APPARATUS in an organism or community that the file does not name
Subsystem of Reduced_model_CF_ZeLa_P4_Bio145 (LewisLabUCSD/iCHO3K), a genome-scale metabolic model of an organism or community that the file does not name. It holds 44 reactions and 31 genes.

reaction | equation | compartment | EC | gene rule | PMID
N-acetyl-glucosamine golgi transport | n-acetyl-d-glucosamine [Golgi apparatus] <-> n-acetyl-d-glucosamine [cytosol] | several | - | Abcc1 | -
acetate transport, Golgi apparatus | acetate [cytosol] <-> acetate [Golgi apparatus] | several | - | Slc16a13 | -
ceramide transport protein | n-acylsphingosine [cytosol] <-> n-acylsphingosine [Golgi apparatus] | several | - | Cert1 | -
Alkaline Ceramidase 2 (Acer2) Or Alkaline Ceramidase 3 (Acer3) | h2o + n-acylsphingosine -> r total + sphingosine | Golgi apparatus | - | Acer2 or Acer3 | -
Fatty Acid Intracellular Transport | rtotal c [cytosol] <-> r total [Golgi apparatus] | several | - | - | -
Sphingosine Intracellular Transport | sphingosine cytosol [cytosol] <-> sphingosine [Golgi apparatus] | several | - | - | -
ceramide transport protein | d-glucosyl-n-acylsphingosine [cytosol] <-> d-glucosyl-n-acylsphingosine [Golgi apparatus] | several | - | Cert1 | -
CMP-Sia Golgi transport via CMP antiport | cmp c9h12n3o8p [Golgi apparatus] + cmp-n-acetylneuraminate [cytosol] <-> cmp-n-acetylneuraminate [Golgi apparatus] + cmp c9h12n3o8p [cytosol] | several | - | Slc35a1 | -
CO2 Golgi transport | co2 [cytosol] <-> co2 [Golgi apparatus] | several | - | - | -
CoA transport in Golgi via diffusion | CoA [cytosol] <-> CoA [Golgi apparatus] | several | - | - | -
digalside hs intracellular transport | digalactosylceramide [cytosol] <-> digalactosylceramide [Golgi apparatus] | several | - | - | -
F1alpha transport (from golgi to lysosome) | f1alpha [Golgi apparatus] <-> f1alpha [lysosome] | several | - | - | -
blood group intracellular transport | (gal)4 (glc)1 (glcnac)2 (lfuc)1 (cer)1 (14) [Golgi apparatus] <-> (gal)4 (glc)1 (glcnac)2 (lfuc)1 (cer)1 (14) [cytosol] | several | - | - | -
GDPFuc Golgi transport via GMP antiport | gdp-l-fucose [cytosol] + gmp c10h12n5o8p [Golgi apparatus] <-> gdp-l-fucose [Golgi apparatus] + gmp c10h12n5o8p [cytosol] | several | - | Slc35c1 | -
GDP cytosol - golgi transport | gdp c10h12n5o11p2 [cytosol] <-> gdp c10h12n5o11p2 [Golgi apparatus] | several | - | - | -
glucose transport, Golgi apparatus | d-glucose [cytosol] <-> d-glucose [Golgi apparatus] | several | - | Slc2a1 or Slc50a1 | -
H2O transport, Golgi apparatus | h2o [cytosol] <-> h2o [Golgi apparatus] | several | - | - | -
HMR_6578 | atp c10h12n5o13p3 [Golgi apparatus] <-> atp c10h12n5o13p3 [cytosol] | several | - | Arcn1 or Cope or Copa or Copb1 or Copg2 or Copg1 or Copb2 | -
HMR_7743 | H+ [cytosol] + gdp c10h12n5o11p2 [cytosol] <-> H+ [Golgi apparatus] + gdp c10h12n5o11p2 [Golgi apparatus] | several | - | Kpna6 or Xpo7 or Xpo6 | -
mannose efflux from Golgi apparatus | d-mannose [Golgi apparatus] -> d-mannose [cytosol] | several | - | - | -
sodium proton antiporter (H:NA is 1:1) | H+ [Golgi apparatus] + sodium [cytosol] <-> H+ [cytosol] + sodium [Golgi apparatus] | several | - | Slc9a7 or Slc9a8 | -
oagd3 hs intracellular transport | 9-o-acetylated gd3 [cytosol] <-> 9-o-acetylated gd3 [Golgi apparatus] | several | - | - | -
3'-Phosphoadenylyl sufate Golgi transport | 3'-phosphoadenosine 5'-phosphosulfate; (2r,3s,4r,5r)-5-(6-amino-9h-purin-9-yl)-4-hydroxy-2-({[(sulfonatooxy)phosphinato]oxy}methyl)oxolan-3-yl phosphate [cytosol] <-> 3'-phosphoadenosine 5'-phosphosulfate; (2r,3s,4r,5r)-5-(6-amino-9h-purin-9-yl)-4-hydroxy-2-({[(sulfonatooxy)phosphinato]oxy}methyl)oxolan-3-yl phosphate [Golgi apparatus] | several | - | Slc35b2 | -
adenosine 3',5'-bisphosphate Golgi transport | adenosine 3',5'-bismonophosphate [Golgi apparatus] -> adenosine 3',5'-bismonophosphate [cytosol] | several | - | - | -
phosphate transport, Golgi apparatus | phosphate [Golgi apparatus] -> phosphate [cytosol] | several | - | - | -
SameRxns108 | 1-phosphatidyl-1d-myo-inositol(1-) [Golgi apparatus] <-> 1-phosphatidyl-1d-myo-inositol(1-) [cytosol] | several | - | - | -
SameRxns109 | phosphatidylinositol 4,5-bisphosphate [Golgi apparatus] <-> phosphatidylinositol 4,5-bisphosphate [cytosol] | several | - | - | -
SameRxns148 | trihexosyl ceramide [cytosol] <-> trihexosyl ceramide [Golgi apparatus] | several | - | - | -
SameRxns165 | atp c10h12n5o13p3 [Golgi apparatus] <-> atp c10h12n5o13p3 [extracellular space] | several | - | - | -
Ser/Thr transport (from golgi to lysosome) | protein-linked serine or threonine residue (o-glycosylation site) [Golgi apparatus] <-> protein-linked serine or threonine residue (o-glycosylation site) [lysosome] | several | - | - | -
Xyl-L-Ser (protein) transport from endoplasmic reticulum to Golgi apparatus | xyl-l-ser (protein) [endoplasmic reticulum] -> xyl-l-ser (protein) [Golgi apparatus] | several | - | - | -
Phytoceramide Transport, Golgi Apparatus | phytoceramide [cytosol] -> phytoceramide [Golgi apparatus] | several | - | Cert1 | -
Phytosphingosine Transport, from Golgi to Cytosol (Flippase?) | phytosphingosine [Golgi apparatus] -> phytosphingosine [cytosol] | several | - | - | -
Sphinganine Intracellular Transport | sphinganine c18h40no2 [cytosol] <-> sphinganine [Golgi apparatus] | several | - | - | -
Dihydroceramide Transport, Golgi Apparatus | dihydroceramide [cytosol] -> dihydroceramide [Golgi apparatus] | several | - | - | -
cholesterol efflux (ATP depedent), golgi | atp c10h12n5o13p3 [cytosol] + h2o [cytosol] + chsterol c [Golgi apparatus] -> H+ [cytosol] + phosphate [cytosol] + adp c10h12n5o10p2 [cytosol] + chsterol c [cytosol] | several | - | Abca1 | -
HMR 1916 | chsterol c [cytosol] <-> chsterol c [Golgi apparatus] | several | - | Npc1 or Npc2 | -
magnesium efflux, sodium dependent, golgi | sodium [cytosol] + magnesium [Golgi apparatus] -> magnesium [cytosol] + sodium [Golgi apparatus] | several | - | LOC100771510 | -
magnesium transport (uniport), golgi | magnesium [cytosol] -> magnesium [Golgi apparatus] | several | - | Mmgt1 | -
UDP-Gal Golgi transport via CMP antiport | udpgalactose [cytosol] + ump c9h11n2o9p [Golgi apparatus] <-> ump c9h11n2o9p [cytosol] + udpgalactose [Golgi apparatus] | several | - | Slc35a2 | -
UDPGlcA Golgi transport via UMP antiport | ump c9h11n2o9p [cytosol] + udp-d-glucuronate [Golgi apparatus] <-> udp-d-glucuronate [cytosol] + ump c9h11n2o9p [Golgi apparatus] | several | - | - | -
UDP-Xyl Golgi transport via CMP antiport | udp-d-xylose [cytosol] + ump c9h11n2o9p [Golgi apparatus] <-> ump c9h11n2o9p [cytosol] + udp-d-xylose [Golgi apparatus] | several | - | Slc35b4 | -
UDP-GalNAc Golgi transport via CMP antiport | udp-n-acetyl-d-galactosamine [cytosol] + ump c9h11n2o9p [Golgi apparatus] <-> ump c9h11n2o9p [cytosol] + udp-n-acetyl-d-galactosamine [Golgi apparatus] | several | - | Slc35a2 | -
UDP-GlcNAc Golgi transport via CMP antiport | udp-n-acetyl-d-glucosamine [cytosol] + ump c9h11n2o9p [Golgi apparatus] <-> ump c9h11n2o9p [cytosol] + udp-n-acetyl-d-glucosamine [Golgi apparatus] | several | - | Slc35a3 or Slc35b4 or Slc35d2 | -